Glycerol Metabolism (SMP0641857)

Organism: Pseudomonas aeruginosa
Category: Metabolite Pathway / Metabolic
Propagated by homology from SMP0000931

Description
Glycerol metabolism starts with glycerol is introduced into the cytoplasm through a glycerol channel GlpF Glycerol is then phosphorylated through an ATP mediated glycerol kinase resulting in a Glycerol 3-phosphate. This compound can also be obtained through a glycerophosphodiester reacting with water through a glycerophosphoryl diester phosphodiesterase or it can also be introduced into the cytoplasm through a glycerol-3-phosphate:phosphate antiporter. Glycerol 3-phosphate is then metabolized into a dihydroxyacetone phosphate in both aerobic or anaerobic conditions. In anaerobic conditions the metabolism is done through the reaction of glycerol 3-phosphate with a menaquinone mediated by a glycerol-3-phosphate dehydrogenase protein complex. In aerobic conditions, the metabolism is done through the reaction of glycerol 3-phosphate with ubiquinone mediated by a glycerol-3-phosphate dehydrogenase [NAD(P]+]. Dihydroxyacetone phosphate is then introduced into the fructose metabolism by turning a dihydroxyacetone into an isomer through a triosephosphate isomerase resulting in a D-glyceraldehyde 3-phosphate which in turn reacts with a phosphate through a NAD dependent Glyceraldehyde 3-phosphate dehydrogenase resulting in a glyceric acid 1,3-biphosphate. This compound is desphosphorylated by a phosphoglycerate kinase resulting in a 3-phosphoglyceric acid.This compound in turn can either react with a 2,3-bisphosphoglycerate-independent phosphoglycerate mutase or a 2,3-bisphosphoglycerate-independent phosphoglycerate mutase resulting in a 2-phospho-D-glyceric acid. This compound interacts with an enolase resulting in a phosphoenolpyruvic acid and water. Phosphoenolpyruvic acid can react either through a AMP driven phosphoenoylpyruvate synthase or a ADP driven pyruvate kinase protein complex resulting in a pyruvic acid. Pyruvic acid reacts with CoA through a NAD driven pyruvate dehydrogenase complex resulting in a carbon dioxide and a Acetyl-CoA which gets incorporated into the TCA cycle pathway.